Lactobacillus collinoides DSM 20515 = JCM 1123 (Tjmoutinho/Lactobacillus): Primary bile acid biosynthesis
Organism: Secundilactobacillus collinoides DSM 20515 = JCM 1123
8 reactions and 9 genes.
The model file names no subsystems; reactions are grouped by the subsystem or pathway that their identifiers have in BiGG, VMH, KEGG or MetaCyc, so a group may be only a fragment of its pathway.

1. chenodeoxycholoyltaurine amidohydrolase, EC 3.5.1.24, 3.5.1.74
   H2O + Taurochenodeoxycholate ⇌ Taurine + Chenodiol  (cytosol)
   Genes: 1423733_._4_._peg_._1349

2. Taurocholate amidohydrolase, EC 3.5.1.24
   H2O + Taurocholate ⇌ Taurine + Cholate  (cytosol)
   Genes: 1423733_._4_._peg_._1349

3. Glycocholate amidohydrolase, EC 3.5.1.24
   H2O + Glycocholate ⇌ Glycine + Cholate  (cytosol)
   Genes: 1423733_._4_._peg_._1349

4. Glycochenodeoxycholate amidohydrolase, EC 3.5.1.24
   H2O + Glycochenodeoxycholate ⇌ Glycine + Chenodiol  (cytosol)
   Genes: 1423733_._4_._peg_._1349

5. 3alpha,7alpha,12alpha-trihydroxy-5beta-cholanoyl-CoA:propanoyl-CoA C-acyltransferase, EC 2.3.1.176
   Propionyl-CoA + Choloyl-CoA ⇌ CoA + 3alpha,7alpha,12alpha-Trihydroxy-5beta-24-oxocholestanoyl-CoA  (cytosol)
   Genes: 1423733_._4_._peg_._1610 or 1423733_._4_._peg_._2183 or 1423733_._4_._peg_._2828 or 1423733_._4_._peg_._2913

6. 3alpha,7alpha,12alpha,24-tetrahydroxy-5beta-cholestanoyl-CoA:NAD+ oxidoreductase, EC 1.1.1.35
   NAD + 3alpha,7alpha,12alpha,24-Tetrahydroxy-5beta-cholestanoyl-CoA ⇌ NADH + H+ + 3alpha,7alpha,12alpha-Trihydroxy-5beta-24-oxocholestanoyl-CoA  (cytosol)
   Genes: 1423733_._4_._peg_._1473 or 1423733_._4_._peg_._1799 or 1423733_._4_._peg_._2696 or 1423733_._4_._peg_._3340

7. 3alpha,7alpha,24-trihydroxy-5beta-cholestanoyl-CoA:NAD+ oxidoreductase, EC 1.1.1.35
   NAD + 3alpha,7alpha,24-Trihydroxy-5beta-cholestanoyl-CoA ⇌ NADH + H+ + 3alpha,7alpha-Dihydroxy-5beta-24-oxocholestanoyl-CoA  (cytosol)
   Genes: 1423733_._4_._peg_._1473 or 1423733_._4_._peg_._1799 or 1423733_._4_._peg_._2696 or 1423733_._4_._peg_._3340

8. Propanoyl-CoA:acetyl-CoA C-acyltransferase, EC 2.3.1.176
   Propionyl-CoA + Chenodeoxycholoyl-CoA ⇌ CoA + 3alpha,7alpha-Dihydroxy-5beta-24-oxocholestanoyl-CoA  (cytosol)
   Genes: 1423733_._4_._peg_._1610 or 1423733_._4_._peg_._2183 or 1423733_._4_._peg_._2828 or 1423733_._4_._peg_._2913